Atrazine degradation in Streptomyces sp. PAMC26508
Subsystem of Path2Models BMID000000142637, a genome-scale metabolic model of Streptomyces sp. PAMC26508. It holds 3 reactions and 6 genes.
The model assigns no subsystems; reactions are grouped by the KEGG pathway of their KEGG reaction, so a group may be only a fragment of its pathway. Arrows are two-way because the pipeline did not curate directions.

1. Urea amidohydrolase (MNXR5297_i), EC 3.5.1.5
   2 H(+) + urea + H2O <-> CO(2) + 2 NH4(+)  (intracellular)
   Genes: F750_0989 or F750_0990 or F750_0991 or F750_6411 or F750_6412
   KEGG R00131

2. 4-(ethylamino)-2-hydroxy-6-(isopropylamino)-1,3,5-triazine ethylaminohydrolase (MNXR60338_i), EC 3.5.99.3
   H2O + 4-amino-6-chloro-1,3,5-triazin-2-ol <-> 2 H(+) + ammelide + Cl(-)  (intracellular)
   Genes: F750_5795
   KEGG R06966

3. 4-(Ethylamino)-2-hydroxy-6-(isopropylamino)-1,3,5-triazine ethylaminohydrolase (MNXR6544_i), EC 3.5.99.3
   H(+) + 4-ethylamino-6-isopropylamino-1,3,5-triazin-2-ol + H2O <-> N-isopropylammelide + ethylamine  (intracellular)
   Genes: F750_5795
   KEGG R05559